A KEGG organism pathway
Organism: Bradyrhizobium genosp. A (Prokaryotes > Bacteria > Alphaproteobacteria > Bradyrhizobium)
Derived from the reference map by orthology, which does not show that the pathway is active here.
Only part of this genome's gene assignments is listed here.

## Reactions
* 2,4,6/3,5-Pentahydroxycyclohexanone <=> 3D-3,5/4-Trihydroxycyclohexane-1,2-dione. 2,4,6/3,5-Pentahydroxycyclohexanone <=> 3D-3,5/4-Trihydroxycyclohexane-1,2-dione + H2O (R02782, EC 4.2.1.44). Catalysed by inosose dehydratase: iolE (ACP2YP_15365).
* Glycerone phosphate => D-Glyceraldehyde 3-phosphate. D-Glyceraldehyde 3-phosphate <=> Glycerone phosphate (R01015, EC 5.3.1.1). Catalysed by triosephosphate isomerase (TIM): tpiA (ACP2YP_21455).

Name of this pathway: Inositol phosphate metabolism - Bradyrhizobium genosp. A
KEGG pathway bgea00562
Class: Metabolism > Carbohydrate metabolism
